# Cardiolipin Biosynthesis CL(22:5(7Z,10Z,13Z,16Z,19Z)/18:0/16:0/16:1(9Z)) (SMP0695688)

Organism: Rattus norvegicus
Category: Metabolite Pathway / Metabolic
Propagated by homology from SMP0239062

## Summary
Cardiolipin (CL) is an important component of the inner mitochondrial membrane where it constitutes about 20% of the total lipid composition. It is essential for the optimal function of numerous enzymes that are involved in mitochondrial energy metabolism (Wikipedia). Cardiolipin biosynthesis occurs mainly in the mitochondria, but there also exists an alternative synthesis route for CDP-diacylglycerol that takes place in the endoplasmic reticulum. This second route may supplement this pathway. All membrane-localized enzymes are coloured dark green in the image. First, dihydroxyacetone phosphate (or glycerone phosphate) from glycolysis is used by the cytosolic enzyme glycerol-3-phosphate dehydrogenase [NAD(+)] to synthesize sn-glycerol 3-phosphate. Second, the mitochondrial outer membrane enzyme glycerol-3-phosphate acyltransferase esterifies an acyl-group to the sn-1 position of sn-glycerol 3-phosphate to form 1-acyl-sn-glycerol 3-phosphate (lysophosphatidic acid or LPA). Third, the enzyme 1-acyl-sn-glycerol-3-phosphate acyltransferase converts LPA into phosphatidic acid (PA or 1,2-diacyl-sn-glycerol 3-phosphate) by esterifying an acyl-group to the sn-2 position of the glycerol backbone. PA is then transferred to the inner mitochondrial membrane to continue cardiolipin synthesis. Fourth, magnesium-dependent phosphatidate cytidylyltransferase catalyzes the conversion of PA into CDP-diacylglycerol. Fifth, CDP-diacylglycerol--glycerol-3-phosphate 3-phosphatidyltransferase synthesizes phosphatidylglycerophosphate (PGP). Sixth, phosphatidylglycerophosphatase and protein-tyrosine phosphatase dephosphorylates PGP to form phosphatidylglycerol (PG). Last, cardiolipin synthase catalyzes the synthesis of cardiolipin by transferring a phosphatidyl group from a second CDP-diacylglycerol to PG. It requires a divalent metal cation cofactor.

## References
PMID 15057822, PMID 22673903, PMID 15489334, PMID 15632090